A KEGG organism pathway
Organism: Mycobacterium tuberculosis H37Ra (Prokaryotes > Bacteria > Actinomycetota > Mycobacterium)
Projected from a reference pathway through KEGG orthologs, so not all of it need apply to this organism.

Reaction sequence 1 (genes listed for only part of it)
Step 1: GTP => 2,5-Diamino-6-(5-phospho-D-ribosylamino)pyrimidin-4(3H)-one. GTP + 4 H2O <=> Formate + 2,5-Diamino-6-(5-phospho-D-ribosylamino)pyrimidin-4(3H)-one + 2 Orthophosphate (R00425, EC 3.5.4.25). Catalysed by 3,4-dihydroxy 2-butanone 4-phosphate synthase / GTP cyclohydrolase II: ribA2 (MRA_1424), ribA1 (MRA_1950).
Step 2: 2,5-Diamino-6-(5-phospho-D-ribosylamino)pyrimidin-4(3H)-one => 5-Amino-6-(5'-phosphoribosylamino)uracil. 2,5-Diamino-6-(5-phospho-D-ribosylamino)pyrimidin-4(3H)-one + H2O <=> 5-Amino-6-(5'-phosphoribosylamino)uracil + Ammonia (R03459, EC 3.5.4.26). Catalysed by diaminohydroxyphosphoribosylaminopyrimidine deaminase / 5-amino-6-(5-phosphoribosylamino)uracil reductase: ribG (MRA_1418).
Step 3: 5-Amino-6-(5'-phosphoribosylamino)uracil => 5-Amino-6-(5'-phospho-D-ribitylamino)uracil. 5-Amino-6-(5'-phospho-D-ribitylamino)uracil + NADP+ <=> 5-Amino-6-(5'-phosphoribosylamino)uracil + NADPH + H+ (R03458, EC 1.1.1.193). Catalysed by diaminohydroxyphosphoribosylaminopyrimidine deaminase / 5-amino-6-(5-phosphoribosylamino)uracil reductase: ribG.
Step 4: 5-Amino-6-(5'-phospho-D-ribitylamino)uracil => 5-Amino-6-(1-D-ribitylamino)uracil. Reaction R07280. No gene is listed for this step.
Step 5: New starting compound: D-Ribulose 5-phosphate => L-3,4-Dihydroxybutan-2-one 4-phosphate. D-Ribulose 5-phosphate <=> L-3,4-Dihydroxybutan-2-one 4-phosphate + Formate (R07281, EC 4.1.99.12). Catalysed by 3,4-dihydroxy 2-butanone 4-phosphate synthase / GTP cyclohydrolase II: ribA2, ribA1.
Step 6: 5-Amino-6-(1-D-ribitylamino)uracil + L-3,4-Dihydroxybutan-2-one 4-phosphate => 6,7-Dimethyl-8-(D-ribityl)lumazine. 5-Amino-6-(1-D-ribitylamino)uracil + L-3,4-Dihydroxybutan-2-one 4-phosphate <=> 6,7-Dimethyl-8-(D-ribityl)lumazine + 2 H2O + Orthophosphate (R04457, EC 2.5.1.78). Catalysed by 6,7-dimethyl-8-ribityllumazine synthase: ribH (MRA_1425).
Step 7: 6,7-Dimethyl-8-(D-ribityl)lumazine => Riboflavin. 2 6,7-Dimethyl-8-(D-ribityl)lumazine <=> Riboflavin + 5-Amino-6-(1-D-ribitylamino)uracil (R00066, EC 2.5.1.9). Catalysed by riboflavin synthase: ribC (MRA_1421).
Step 8: Riboflavin => FMN. ATP + Riboflavin <=> ADP + FMN (R00549, EC 2.7.1.26). Catalysed by riboflavin kinase / FMN adenylyltransferase: ribF (MRA_2810).
Step 9: FMN => FAD. ATP + FMN <=> Diphosphate + FAD (R00161, EC 2.7.7.2). Catalysed by riboflavin kinase / FMN adenylyltransferase: ribF.

Further reactions
Reduced FMN => Dimethylbenzimidazole. Reduced FMN + Oxygen <=> Dimethylbenzimidazole + D-Erythrose 4-phosphate + H2O (R09083, EC 1.13.11.79). Catalysed by 5,6-dimethylbenzimidazole synthase: MRA_0315.

The pathway described above: Riboflavin metabolism - Mycobacterium tuberculosis H37Ra
KEGG pathway mra00740
Class: Metabolism > Metabolism of cofactors and vitamins
